# Microbial metabolism in diverse environments - Kosakonia calanthes (part 2 of 2)
KEGG pathway kca01120
Organism: Kosakonia calanthes (Prokaryotes > Bacteria > Enterobacteria > Kosakonia)
Projected from a reference pathway through KEGG orthologs, so not all of it need apply to this organism.
Only part of this genome's gene assignments is listed here.

Further reactions
Glycolate <=> Glyoxylate. Glycolate + NADP+ <=> Glyoxylate + NADPH + H+ (R00465, EC 1.1.1.79). Catalysed by glyoxylate/hydroxypyruvate/2-ketogluconate reductase: ghrB; glyoxylate/hydroxypyruvate reductase: ghrA.
Glycolate <=> Glyoxylate. Glycolate + NAD+ <=> Glyoxylate + NADH + H+ (R00717, EC 1.1.1.29). Catalysed by glycerate dehydrogenase: AAEY27_17160.
(S)-Malate <=> Glyoxylate. (S)-Malate + CoA <=> Acetyl-CoA + H2O + Glyoxylate (R00472, EC 2.3.3.9). Catalysed by malate synthase: aceB (AAEY27_20825).
Pyruvate <=> Phosphoenolpyruvate. ATP + Pyruvate <=> ADP + Phosphoenolpyruvate (R00200, EC 2.7.1.40). Catalysed by pyruvate kinase: pyk (AAEY27_09520), pykF (AAEY27_12525).
Pyruvate <=> Acetyl-CoA. Pyruvate + CoA + NAD+ <=> Acetyl-CoA + CO2 + NADH + H+ (R00209, EC 1.2.1.104). Catalysed by pyruvate dehydrogenase E1 component: aceE (AAEY27_18140); dihydrolipoyl dehydrogenase: lpdA (AAEY27_18130); pyruvate dehydrogenase E2 component (dihydrolipoyllysine-residue acetyltransferase): aceF (AAEY27_18135).
Pyruvate <=> Acetyl-CoA. Acetyl-CoA + Formate <=> CoA + Pyruvate (R00212, EC 2.3.1.54). Catalysed by formate C-acetyltransferase: pflB (AAEY27_14340).
Pyruvate + Succinate semialdehyde <=> 2,4-Dihydroxyhept-2-enedioate. Succinate semialdehyde + Pyruvate <=> 2,4-Dihydroxyhept-2-enedioate (R01647, EC 4.1.2.52). Catalysed by 4-hydroxy-2-oxoheptanedioate aldolase: AAEY27_17170.
Succinate semialdehyde <=> Succinate. Succinate semialdehyde + NAD+ + H2O <=> Succinate + NADH + H+ (R00713, EC 1.2.1.16, 1.2.1.24). Catalysed by succinate-semialdehyde dehydrogenase: sad (AAEY27_11835).
Succinate semialdehyde <=> Succinate. Succinate semialdehyde + NADP+ + H2O <=> Succinate + NADPH + H+ (R00714, EC 1.2.1.16). Catalysed by succinate-semialdehyde dehydrogenase: sad.
L-Glutamate <=> L-Glutamine. 2 L-Glutamate + NADP+ <=> L-Glutamine + 2-Oxoglutarate + NADPH + H+ (R00114, EC 1.4.1.13). Catalysed by glutamate synthase (NADPH) large chain: gltB.
2-Oxoglutarate <=> Succinyl-CoA. 2-Oxoglutarate + CoA + NAD+ <=> Succinyl-CoA + CO2 + NADH + H+ (R08549, EC 1.2.1.105). Catalysed by 2-oxoglutarate dehydrogenase E1 component: sucA (AAEY27_15260); dihydrolipoyl dehydrogenase: lpdA; 2-oxoglutarate dehydrogenase E2 component (dihydrolipoamide succinyltransferase): odhB (AAEY27_15255).
L-Glutamate <=> L-Glutamyl-tRNA(Glu). tRNA(Glu) + L-Glutamate + ATP <=> L-Glutamyl-tRNA(Glu) + Diphosphate + AMP (R05578, EC 6.1.1.17). Catalysed by glutamyl-tRNA synthetase: gltX (AAEY27_06750).
L-Glutamyl-tRNA(Glu) <=> (S)-4-Amino-5-oxopentanoate. L-Glutamyl-tRNA(Glu) + NADPH + H+ <=> (S)-4-Amino-5-oxopentanoate + tRNA(Glu) + NADP+ (R04109, EC 1.2.1.70). Catalysed by glutamyl-tRNA reductase: hemA (AAEY27_10420).
(S)-4-Amino-5-oxopentanoate <=> 5-Aminolevulinate. 5-Aminolevulinate <=> (S)-4-Amino-5-oxopentanoate (R02272, EC 5.4.3.8). Catalysed by glutamate-1-semialdehyde 2,1-aminomutase: hemL (AAEY27_17975).
5-Aminolevulinate <=> Porphobilinogen. 2 5-Aminolevulinate <=> Porphobilinogen + 2 H2O (R00036, EC 4.2.1.24). Catalysed by porphobilinogen synthase: hemB (AAEY27_17110).
Porphobilinogen <=> Hydroxymethylbilane. 4 Porphobilinogen + H2O <=> Hydroxymethylbilane + 4 Ammonia (R00084, EC 2.5.1.61). Catalysed by hydroxymethylbilane synthase: hemC (AAEY27_21260).
Hydroxymethylbilane <=> Uroporphyrinogen III. Hydroxymethylbilane <=> Uroporphyrinogen III + H2O (R03165, EC 4.2.1.75). Catalysed by uroporphyrinogen-III synthase: hemD (AAEY27_21265).
Uroporphyrinogen III <=> Precorrin 2. 2 S-Adenosyl-L-methionine + Uroporphyrinogen III <=> 2 S-Adenosyl-L-homocysteine + Precorrin 2 (R03194, EC 2.1.1.107). Catalysed by uroporphyrin-III C-methyltransferase / precorrin-2 dehydrogenase / sirohydrochlorin ferrochelatase: cysG (AAEY27_01870), cysG (AAEY27_04760); uroporphyrin-III C-methyltransferase: cobA (AAEY27_08430); uroporphyrin-III C-methyltransferase: hemX (AAEY27_21270).
Precorrin 2 <=> Sirohydrochlorin. Precorrin 2 + NAD+ <=> Sirohydrochlorin + NADH + H+ (R03947, EC 1.3.1.76). Catalysed by uroporphyrin-III C-methyltransferase / precorrin-2 dehydrogenase / sirohydrochlorin ferrochelatase: cysG.
Isocitrate <=> Glyoxylate. Isocitrate <=> Succinate + Glyoxylate (R00479, EC 4.1.3.1). Catalysed by isocitrate/methylisocitrate lyase: aceA.
3-Phospho-D-glycerate <=> 3-Phosphonooxypyruvate. 3-Phospho-D-glycerate + NAD+ <=> 3-Phosphonooxypyruvate + NADH + H+ (R01513, EC 1.1.1.95). Catalysed by D-3-phosphoglycerate dehydrogenase / 2-oxoglutarate reductase: serA (AAEY27_04125).
Glycerone phosphate <=> Methylglyoxal. Glycerone phosphate <=> Methylglyoxal + Orthophosphate (R01016, EC 4.2.3.3). Catalysed by methylglyoxal synthase: mgsA (AAEY27_14080).
D-Ribose 5-phosphate <=> 5-Phospho-alpha-D-ribose 1-diphosphate. ATP + D-Ribose 5-phosphate <=> AMP + 5-Phospho-alpha-D-ribose 1-diphosphate (R01049, EC 2.7.6.1). Catalysed by ribose-phosphate pyrophosphokinase: prs (AAEY27_10405).
L-Serine <=> O-Acetyl-L-serine. L-Serine + Acetyl-CoA <=> O-Acetyl-L-serine + CoA (R00586, EC 2.3.1.30). Catalysed by serine O-acetyltransferase: cysE (AAEY27_00765).
L-Serine <=> 5,10-Methylenetetrahydromethanopterin. L-Serine + 5,6,7,8-Tetrahydromethanopterin <=> 5,10-Methylenetetrahydromethanopterin + Glycine + H2O (R09099, EC 2.1.2.1). Catalysed by glycine hydroxymethyltransferase: glyA.
2-Phospho-D-glycerate <=> 3-Phospho-D-glycerate (R01518, EC 5.4.2.11, 5.4.2.12). Catalysed by 2,3-bisphosphoglycerate-dependent phosphoglycerate mutase: gpmA (AAEY27_15135); 2,3-bisphosphoglycerate-independent phosphoglycerate mutase: gpmM (AAEY27_00740); 2,3-bisphosphoglycerate-dependent phosphoglycerate mutase: gpmB (AAEY27_18625).
alpha-D-Glucose 6-phosphate <=> beta-D-Fructose 6-phosphate (R02740, EC 5.3.1.9). Catalysed by glucose-6-phosphate isomerase: pgi.
4-Hydroxybenzoate <=> Phenol. 4-Hydroxybenzoate <=> Phenol + CO2 (R01238, EC 4.1.1.61). Catalysed by vanillate/4-hydroxybenzoate decarboxylase subunit D: AAEY27_04840.
Formate <=> CO2. Formate + NAD+ <=> H+ + CO2 + NADH (R00519, EC 1.17.1.9). Catalysed by formate dehydrogenase major subunit: fdnG (AAEY27_21875); formate dehydrogenase iron-sulfur subunit: fdxH (AAEY27_21880); formate dehydrogenase subunit gamma: fdoI (AAEY27_21885).
S-Formylglutathione <=> Formate. S-Formylglutathione + H2O <=> Formate + Glutathione (R00527, EC 3.1.2.12). Catalysed by S-formylglutathione hydrolase: fghA (AAEY27_07755).
D-Gluconic acid <=> 6-Phospho-D-gluconate. ATP + D-Gluconic acid <=> ADP + 6-Phospho-D-gluconate (R01737, EC 2.7.1.12). Catalysed by gluconokinase: gntK (AAEY27_01610).
D-Gluconic acid <=> 2-Keto-D-gluconic acid. D-Gluconic acid + NADP+ <=> 2-Keto-D-gluconic acid + NADPH + H+ (R01739, EC 1.1.1.215). Catalysed by glyoxylate/hydroxypyruvate/2-ketogluconate reductase: ghrB.
2-Dehydro-3-deoxy-D-gluconate <=> (4S)-4,6-Dihydroxy-2,5-dioxohexanoate. 2-Dehydro-3-deoxy-D-gluconate + NAD+ <=> (4S)-4,6-Dihydroxy-2,5-dioxohexanoate + NADH + H+ (R01542, EC 1.1.1.127). Catalysed by 2-dehydro-3-deoxy-D-gluconate 5-dehydrogenase: kduD (AAEY27_04530), kduD (AAEY27_12760).
L-Aspartate 4-semialdehyde <=> (2S,4S)-4-Hydroxy-2,3,4,5-tetrahydrodipicolinate. L-Aspartate 4-semialdehyde + Pyruvate <=> (2S,4S)-4-Hydroxy-2,3,4,5-tetrahydrodipicolinate + H2O (R10147, EC 4.3.3.7). Catalysed by 4-hydroxy-tetrahydrodipicolinate synthase: AAEY27_10170.
3-Hydroxypimeloyl-CoA <=> 3-Oxopimeloyl-CoA. 3-Hydroxypimeloyl-CoA + NAD+ <=> 3-Oxopimeloyl-CoA + NADH + H+ (R05305, EC 1.1.1.35). Catalysed by 3-hydroxyacyl-CoA dehydrogenase / enoyl-CoA hydratase / 3-hydroxybutyryl-CoA epimerase: fadJ; 3-hydroxyacyl-CoA dehydrogenase / enoyl-CoA hydratase / 3-hydroxybutyryl-CoA epimerase / enoyl-CoA isomerase: fadB.
3-Oxopimeloyl-CoA <=> Glutaryl-CoA. 3-Oxopimeloyl-CoA + CoA <=> Glutaryl-CoA + Acetyl-CoA (R05586, EC 2.3.1.16). Catalysed by acetyl-CoA acyltransferase: fadI, fadA.
Ammonia <=> L-Glutamine. ATP + L-Glutamate + Ammonia <=> ADP + Orthophosphate + L-Glutamine (R00253, EC 6.3.1.2). Catalysed by glutamine synthetase: glnA (AAEY27_21925).
Acrylic acid <=> Acrylamide. Acrylic acid + Ammonia <=> Acrylamide + H2O (R05551, EC 3.5.1.4). Catalysed by amidase: AAEY27_06810.
3'-Phosphoadenylyl sulfate <=> Adenylyl sulfate. 3'-Phosphoadenylyl sulfate + H2O <=> Adenylyl sulfate + Orthophosphate (R00508, EC 3.1.3.7). Catalysed by 3'(2'), 5'-bisphosphate nucleotidase: cysQ (AAEY27_19650).
O-Succinyl-L-homoserine + Hydrogen sulfide <=> L-Homocysteine + Succinate (R01288, EC 2.5.1.48). Catalysed by cystathionine gamma-synthase: metB (AAEY27_21605).
Thiosulfate <=> Sulfite. Thiosulfate + Cyanide ion <=> Sulfite + Thiocyanate (R01931, EC 2.8.1.1). Catalysed by thiosulfate/3-mercaptopyruvate sulfurtransferase: sseA (AAEY27_06275); thiosulfate sulfurtransferase: glpE (AAEY27_01660).
Parapyruvate <=> Pyruvate. Parapyruvate <=> 2 Pyruvate (R00008, EC 4.1.3.17). Catalysed by 4-hydroxy-4-methyl-2-oxoglutarate aldolase: AAEY27_14370.
D-Glucose 1-phosphate <=> UDP-glucose. UTP + D-Glucose 1-phosphate <=> Diphosphate + UDP-glucose (R00289, EC 2.7.7.9). Catalysed by UTP--glucose-1-phosphate uridylyltransferase: galU (AAEY27_04440), galF (AAEY27_08210), galU (AAEY27_10570).
UDP-glucose <=> UDP-glucuronate. UDP-glucose + H2O + 2 NAD+ <=> UDP-glucuronate + 2 NADH + 2 H+ (R00286, EC 1.1.1.22). Catalysed by UDPglucose 6-dehydrogenase: ugd (AAEY27_08325).
4-Carboxy-4-hydroxy-2-oxoadipate <=> Pyruvate + Oxaloacetate. 4-Carboxy-4-hydroxy-2-oxoadipate <=> Oxaloacetate + Pyruvate (R00350, EC 4.1.3.17). Catalysed by 4-hydroxy-4-methyl-2-oxoglutarate aldolase: AAEY27_14370.
O-Phospho-L-serine <=> L-Serine. O-Phospho-L-serine + H2O <=> L-Serine + Orthophosphate (R00582, EC 3.1.3.3). Catalysed by phosphoserine phosphatase: serB (AAEY27_18665).
(R)-Lactate <=> Pyruvate. (R)-Lactate + NAD+ <=> Pyruvate + NADH + H+ (R00704, EC 1.1.1.28). Catalysed by D-lactate dehydrogenase (quinone): dld (AAEY27_07895).
Ethanol <=> Acetaldehyde. Ethanol + NADP+ <=> Acetaldehyde + NADPH + H+ (R00746, EC 1.1.1.2). Catalysed by alcohol dehydrogenase (NADP+): AAEY27_12500.
Ethanol <=> Acetaldehyde. Ethanol + NAD+ <=> Acetaldehyde + NADH + H+ (R00754, EC 1.1.1.1). Catalysed by acetaldehyde dehydrogenase / alcohol dehydrogenase: adhE; alcohol dehydrogenase, propanol-preferring: adhP (AAEY27_10130).
D-Fructose 1-phosphate <=> Glycerone phosphate. D-Fructose 1-phosphate <=> Glycerone phosphate + D-Glyceraldehyde (R02568, EC 4.1.2.13). Catalysed by fructose-bisphosphate aldolase, class I: fbaB.
D-Glucose 1-phosphate <=> alpha-D-Glucose. D-Glucose 1-phosphate + H2O <=> alpha-D-Glucose + Orthophosphate (R00947, EC 3.1.3.10). Catalysed by glucose-1-phosphatase: agp (AAEY27_13830); glucose-1-phosphatase: yihX (AAEY27_21915).
alpha-D-Glucose <=> beta-D-Glucose (R01602, EC 5.1.3.3). Catalysed by aldose 1-epimerase: galM (AAEY27_15130).
beta-D-Glucose <=> beta-D-Glucose 6-phosphate. ATP + beta-D-Glucose <=> ADP + beta-D-Glucose 6-phosphate (R01600, EC 2.7.1.2). Catalysed by glucokinase: glk (AAEY27_07000).
alpha-D-Glucose <=> alpha-D-Glucose 6-phosphate. ATP + alpha-D-Glucose <=> ADP + alpha-D-Glucose 6-phosphate (R01786, EC 2.7.1.2). Catalysed by glucokinase: glk.
D-Glucose 1-phosphate <=> alpha-D-Glucose 6-phosphate (R00959, EC 5.4.2.2). Catalysed by phosphoglucomutase: pgm (AAEY27_15365).
Butanal <=> Butanoyl-CoA. Butanal + CoA + NAD+ <=> Butanoyl-CoA + NADH + H+ (R01172, EC 1.2.1.10). Catalysed by acetaldehyde dehydrogenase / alcohol dehydrogenase: adhE.
Benzoyl phosphate <=> Benzoate. Benzoyl phosphate + H2O <=> Benzoate + Orthophosphate (R01421, EC 3.6.1.7). Catalysed by acylphosphatase: yccX (AAEY27_14060).
D-Glucuronate <=> D-Fructuronate (R01482, EC 5.3.1.12). Catalysed by glucuronate isomerase: uxaC.
Pyridoxamine <=> Pyridoxal. Pyridoxamine + H2O + Oxygen <=> Pyridoxal + Ammonia + Hydrogen peroxide (R01710, EC 1.4.3.5). Catalysed by pyridoxamine 5'-phosphate oxidase: pdxH (AAEY27_12355).
Pyridoxine <=> Pyridoxal. Pyridoxine + Oxygen <=> Pyridoxal + Hydrogen peroxide (R01711, EC 1.4.3.5). Catalysed by pyridoxamine 5'-phosphate oxidase: pdxH.
L-Homoserine <=> O-Phospho-L-homoserine. ATP + L-Homoserine <=> ADP + O-Phospho-L-homoserine (R01771, EC 2.7.1.39). Catalysed by homoserine kinase: thrB (AAEY27_18580).
O-Phospho-L-homoserine <=> L-Threonine. O-Phospho-L-homoserine + H2O <=> L-Threonine + Orthophosphate (R01466, EC 4.2.3.1). Catalysed by threonine synthase: thrC (AAEY27_18575).
L-Threonine <=> Glycine. L-Threonine <=> Glycine + Acetaldehyde (R00751, EC 4.1.2.48). Catalysed by threonine aldolase: ltaE (AAEY27_14495).
L-Homoserine <=> L-Aspartate 4-semialdehyde. L-Homoserine + NAD+ <=> L-Aspartate 4-semialdehyde + NADH + H+ (R01773, EC 1.1.1.3). Catalysed by bifunctional aspartokinase / homoserine dehydrogenase 1: thrA.
L-Homoserine <=> L-Aspartate 4-semialdehyde. L-Homoserine + NADP+ <=> L-Aspartate 4-semialdehyde + NADPH + H+ (R01775, EC 1.1.1.3). Catalysed by bifunctional aspartokinase / homoserine dehydrogenase 1: thrA.
L-Homoserine <=> O-Succinyl-L-homoserine. Succinyl-CoA + L-Homoserine <=> CoA + O-Succinyl-L-homoserine (R01777, EC 2.3.1.46). Catalysed by homoserine O-succinyltransferase/O-acetyltransferase: metA (AAEY27_20830).
4-(4-Deoxy-alpha-D-gluc-4-enuronosyl)-D-galacturonate <=> 5-Dehydro-4-deoxy-D-glucuronate. 4-(4-Deoxy-alpha-D-gluc-4-enuronosyl)-D-galacturonate <=> 2 5-Dehydro-4-deoxy-D-glucuronate (R04382, EC 4.2.2.6). Catalysed by oligogalacturonide lyase: AAEY27_04520.
L-Rhamnose <=> L-Rhamnulose (R02437, EC 5.3.1.14). Catalysed by L-rhamnose isomerase: rhaA (AAEY27_21785).
L-Rhamnulose <=> L-Rhamnulose 1-phosphate. ATP + L-Rhamnulose <=> ADP + L-Rhamnulose 1-phosphate (R03014, EC 2.7.1.5). Catalysed by rhamnulokinase: rhaB (AAEY27_21780).
L-Rhamnulose 1-phosphate <=> (S)-Lactaldehyde + Glycerone phosphate. L-Rhamnulose 1-phosphate <=> Glycerone phosphate + (S)-Lactaldehyde (R02263, EC 4.1.2.19). Catalysed by rhamnulose-1-phosphate aldolase: rhaD (AAEY27_21790).
(S)-Lactaldehyde <=> (S)-Lactate. (S)-Lactaldehyde + NAD+ + H2O <=> (S)-Lactate + NADH + H+ (R01446, EC 1.2.1.22). Catalysed by lactaldehyde dehydrogenase / glycolaldehyde dehydrogenase: aldA.
N-Succinyl-LL-2,6-diaminoheptanedioate <=> LL-2,6-Diaminoheptanedioate. N-Succinyl-LL-2,6-diaminoheptanedioate + H2O <=> Succinate + LL-2,6-Diaminoheptanedioate (R02734, EC 3.5.1.18). Catalysed by succinyl-diaminopimelate desuccinylase: dapE (AAEY27_06555).
LL-2,6-Diaminoheptanedioate <=> meso-2,6-Diaminoheptanedioate (R02735, EC 5.1.1.7). Catalysed by diaminopimelate epimerase: dapF (AAEY27_21240).
meso-2,6-Diaminoheptanedioate <=> L-Lysine. meso-2,6-Diaminoheptanedioate <=> L-Lysine + CO2 (R00451, EC 4.1.1.20). Catalysed by diaminopimelate decarboxylase: lysA (AAEY27_04575).
D-Fructose <=> D-Fructose 1-phosphate. Protein N(pi)-phospho-L-histidine + D-Fructose <=> Protein histidine + D-Fructose 1-phosphate (R03232, EC 2.7.1.202). Catalysed by fructose PTS system EIIBC or EIIC component: fruA (AAEY27_07725).
D-Allose 6-phosphate <=> D-Allulose 6-phosphate (R09030, EC 5.3.1.6). Catalysed by ribose 5-phosphate isomerase B: rpiB.
3-Hydroxy-3-(4-methylpent-3-en-1-yl)glutaryl-CoA <=> 7-Methyl-3-oxo-6-octenoyl-CoA. 3-Hydroxy-3-(4-methylpent-3-en-1-yl)glutaryl-CoA <=> 7-Methyl-3-oxo-6-octenoyl-CoA + Acetate (R08090, EC 4.1.3.4). Catalysed by hydroxymethylglutaryl-CoA lyase: AAEY27_11395.
7-Methyl-3-oxo-6-octenoyl-CoA <=> 5-Methylhex-4-enoyl-CoA + Acetyl-CoA. 7-Methyl-3-oxo-6-octenoyl-CoA + CoA <=> 5-Methylhex-4-enoyl-CoA + Acetyl-CoA (R08091, EC 2.3.1.16). Catalysed by acetyl-CoA acyltransferase: fadI, fadA.
(2E)-5-Methylhexa-2,4-dienoyl-CoA <=> 3-Hydroxy-5-methylhex-4-enoyl-CoA. (2E)-5-Methylhexa-2,4-dienoyl-CoA + H2O <=> 3-Hydroxy-5-methylhex-4-enoyl-CoA (R08093, EC 4.2.1.17). Catalysed by 3-hydroxyacyl-CoA dehydrogenase / enoyl-CoA hydratase / 3-hydroxybutyryl-CoA epimerase: fadJ; 3-hydroxyacyl-CoA dehydrogenase / enoyl-CoA hydratase / 3-hydroxybutyryl-CoA epimerase / enoyl-CoA isomerase: fadB.
3-Hydroxy-5-methylhex-4-enoyl-CoA <=> 5-Methyl-3-oxo-4-hexenoyl-CoA. 3-Hydroxy-5-methylhex-4-enoyl-CoA + NAD+ <=> 5-Methyl-3-oxo-4-hexenoyl-CoA + NADH + H+ (R08094, EC 1.1.1.35). Catalysed by 3-hydroxyacyl-CoA dehydrogenase / enoyl-CoA hydratase / 3-hydroxybutyryl-CoA epimerase: fadJ; 3-hydroxyacyl-CoA dehydrogenase / enoyl-CoA hydratase / 3-hydroxybutyryl-CoA epimerase / enoyl-CoA isomerase: fadB.
5-Methyl-3-oxo-4-hexenoyl-CoA <=> 3-Methylcrotonyl-CoA. 5-Methyl-3-oxo-4-hexenoyl-CoA + CoA <=> 3-Methylcrotonyl-CoA + Acetyl-CoA (R08095, EC 2.3.1.16). Catalysed by acetyl-CoA acyltransferase: fadI, fadA.
2,3,4,5-Tetrahydrodipicolinate <=> (2S,4S)-4-Hydroxy-2,3,4,5-tetrahydrodipicolinate. 2,3,4,5-Tetrahydrodipicolinate + NAD+ + H2O <=> (2S,4S)-4-Hydroxy-2,3,4,5-tetrahydrodipicolinate + NADH + H+ (R04198, EC 1.17.1.8). Catalysed by 4-hydroxy-tetrahydrodipicolinate reductase: dapB (AAEY27_18480).
2,3,4,5-Tetrahydrodipicolinate <=> (2S,4S)-4-Hydroxy-2,3,4,5-tetrahydrodipicolinate. 2,3,4,5-Tetrahydrodipicolinate + NADP+ + H2O <=> (2S,4S)-4-Hydroxy-2,3,4,5-tetrahydrodipicolinate + NADPH + H+ (R04199, EC 1.17.1.8). Catalysed by 4-hydroxy-tetrahydrodipicolinate reductase: dapB.
2,3,4,5-Tetrahydrodipicolinate <=> N-Succinyl-2-L-amino-6-oxoheptanedioate. Succinyl-CoA + 2,3,4,5-Tetrahydrodipicolinate + H2O <=> CoA + N-Succinyl-2-L-amino-6-oxoheptanedioate (R04365, EC 2.3.1.117). Catalysed by 2,3,4,5-tetrahydropyridine-2,6-dicarboxylate N-succinyltransferase: dapD (AAEY27_17925).
trans-3-Chloro-2-propene-1-ol <=> trans-3-Chloroallyl aldehyde. trans-3-Chloro-2-propene-1-ol + NAD+ <=> trans-3-Chloroallyl aldehyde + NADH + H+ (R05233, EC 1.1.1.1). Catalysed by acetaldehyde dehydrogenase / alcohol dehydrogenase: adhE; alcohol dehydrogenase, propanol-preferring: adhP.
cis-3-Chloro-2-propene-1-ol <=> cis-3-Chloroallyl aldehyde. cis-3-Chloro-2-propene-1-ol + NAD+ <=> cis-3-Chloroallyl aldehyde + NADH + H+ (R05234, EC 1.1.1.1). Catalysed by acetaldehyde dehydrogenase / alcohol dehydrogenase: adhE; alcohol dehydrogenase, propanol-preferring: adhP.
Benzoylacetyl-CoA <=> Benzoyl-CoA. Benzoylacetyl-CoA + CoA <=> Benzoyl-CoA + Acetyl-CoA (R05506, EC 2.3.1.16). Catalysed by acetyl-CoA acyltransferase: fadI, fadA.
1-Hydroxymethylnaphthalene <=> 1-Naphthaldehyde. 1-Hydroxymethylnaphthalene + NAD+ <=> 1-Naphthaldehyde + NADH + H+ (R06917, EC 1.1.1.1). Catalysed by acetaldehyde dehydrogenase / alcohol dehydrogenase: adhE; alcohol dehydrogenase, propanol-preferring: adhP.
(2-Naphthyl)methanol <=> 2-Naphthaldehyde. (2-Naphthyl)methanol + NAD+ <=> 2-Naphthaldehyde + NADH + H+ (R06927, EC 1.1.1.1). Catalysed by acetaldehyde dehydrogenase / alcohol dehydrogenase: adhE; alcohol dehydrogenase, propanol-preferring: adhP.
2-Phenylacetamide <=> Phenylacetic acid. 2-Phenylacetamide + H2O <=> Phenylacetic acid + Ammonia (R02540, EC 3.5.1.4). Catalysed by amidase: AAEY27_06810.
Benzamide <=> Benzoate. Benzamide + H2O <=> Benzoate + Ammonia (R05590, EC 3.5.1.4). Catalysed by amidase: AAEY27_06810.
Trinitrotoluene <=> 4-Hydroxylamino-2,6-dinitrotoluene. Trinitrotoluene + 2 NADPH + 2 H+ <=> 4-Hydroxylamino-2,6-dinitrotoluene + 2 NADP+ + H2O (R08014, EC 1.-.-.-). Catalysed by nitroreductase: nfsA (AAEY27_14595); nitroreductase / dihydropteridine reductase: nfsB (AAEY27_00335).
2,4-Diamino-6-nitrotoluene <=> 2,4-Diamino-6-hydroxylaminotoluene (R08034, EC 1.12.99.6). Catalysed by hydrogenase small subunit: hybO (AAEY27_03735).
Trinitrotoluene <=> 4-Hydroxylamino-2,6-dinitrotoluene. Trinitrotoluene + 2 NADH + 2 H+ <=> 4-Hydroxylamino-2,6-dinitrotoluene + 2 NAD+ + H2O (R08017, EC 1.-.-.-). Catalysed by nitroreductase: nfsA; nitroreductase / dihydropteridine reductase: nfsB.
Trinitrotoluene <=> 2-Hydroxylamino-4,6-dinitrotoluene. Trinitrotoluene + 2 NADH + 2 H+ <=> 2-Hydroxylamino-4,6-dinitrotoluene + 2 NAD+ + H2O (R08042, EC 1.-.-.-). Catalysed by nitroreductase: nfsA; nitroreductase / dihydropteridine reductase: nfsB.
Methanesulfonic acid <=> Sulfite. Methanesulfonic acid + Reduced FMN + Oxygen <=> FMN + Sulfite + H2O + Formaldehyde (R10206, EC 1.14.14.34, 1.14.14.5). Catalysed by FMN reductase: ssuE (AAEY27_14175); alkanesulfonate monooxygenase: ssuD (AAEY27_14185).
3,24-Dioxocholest-4-en-26-oyl-CoA <=> 3-Oxochol-4-en-24-oyl-CoA. 3,24-Dioxocholest-4-en-26-oyl-CoA + CoA <=> 3-Oxochol-4-en-24-oyl-CoA + Propanoyl-CoA (R13467, EC 2.3.1.16). Catalysed by acetyl-CoA acyltransferase: fadI, fadA.
3,22-Dioxochol-4-en-24-oyl-CoA <=> 3-Oxopregnene-20-carboxyl-CoA. 3,22-Dioxochol-4-en-24-oyl-CoA + CoA <=> 3-Oxopregnene-20-carboxyl-CoA + Acetyl-CoA (R13471, EC 2.3.1.16). Catalysed by acetyl-CoA acyltransferase: fadI, fadA.
3-[(3aS,4S,5R,7aS)-5-Hydroxy-7a-methyl-1-oxooctahydro-1H-inden-4-yl]-3-oxopropanoyl-CoA <=> (3aS,4S,5R,7aS)-5-Hydroxy-7a-methyl-1-oxooctahydro-1H-indene-4-carboxyl-CoA + Acetyl-CoA. 3-[(3aS,4S,5R,7aS)-5-Hydroxy-7a-methyl-1-oxooctahydro-1H-inden-4-yl]-3-oxopropanoyl-CoA + CoA <=> (3aS,4S,5R,7aS)-5-Hydroxy-7a-methyl-1-oxooctahydro-1H-indene-4-carboxyl-CoA + Acetyl-CoA (R13479, EC 2.3.1.16). Catalysed by acetyl-CoA acyltransferase: fadI, fadA.
9-Carboxy-6-methyl-3,7-dioxononanoyl-CoA <=> 7-Carboxy-4-methyl-5-oxoheptanoyl-CoA. 9-Carboxy-6-methyl-3,7-dioxononanoyl-CoA + CoA <=> 7-Carboxy-4-methyl-5-oxoheptanoyl-CoA + Acetyl-CoA (R13483, EC 2.3.1.16). Catalysed by acetyl-CoA acyltransferase: fadI, fadA.

Other genes on the map
fdx (AAEY27_06245): ferredoxin, 2Fe-2S [K04755]

Modules complete in this genome
Pentose phosphate pathway, oxidative phase, glucose-6P => ribulose-5P (M00006)
Pentose phosphate pathway, non-oxidative phase, fructose-6P => ribose-5P (M00007)
Entner-Doudoroff pathway, glucose-6P => glyceraldehyde-3P + pyruvate (M00008)
Assimilatory sulfate reduction, sulfate => H2S (M00176)
Dissimilatory nitrate reduction, nitrate => ammonia (M00530)
Phosphate acetyltransferase-acetate kinase pathway, acetyl-CoA => acetate (M00579)
CAM (Crassulacean acid metabolism), dark (M00168)
